Model Exported from COBRA Toolbox (emilpaulitz/PCM): MetaCyc:GDP-alpha-D-glucose biosynthesis
Organism: an organism or community that the file does not name
4 reactions and 1 gene.

reaction | equation | compartment | EC | gene rule | PMID
Phosphoglucomutase | beta-D-glucose 6-phosphate + 0.0395638 prot_G01274 -> Glucose 1-phosphate | chloroplast | 5.4.2.2 | ATTul_0_5G50380 | -
Phosphoglucomutase (reversible) | Glucose 1-phosphate + 0.11664 prot_G01274 -> beta-D-glucose 6-phosphate | chloroplast | 5.4.2.2 | ATTul_0_5G50380 | -
alpha-D-glucose 1,6-phosphomutase | 2 H+, proton + Glucose 1-phosphate + 0.11664 prot_G01274 -> D-Glucose 6-phosphate | chloroplast | 5.4.2.2 | ATTul_0_5G50380 | -
alpha-D-glucose 1,6-phosphomutase (reversible) | D-Glucose 6-phosphate + 0.0395638 prot_G01274 -> 2 H+, proton + Glucose 1-phosphate | chloroplast | 5.4.2.2 | ATTul_0_5G50380 | -